One subsystem of Path2Models BMID000000140443, a genome-scale metabolic model of Streptococcus pneumoniae serotype 4 (strain ATCC BAA-334 / TIGR4): 1 reaction and 1 gene.
The model assigns no subsystems; reactions are grouped by the KEGG pathway of their KEGG reaction, so a group may be only a fragment of its pathway. Arrows are two-way because the pipeline did not curate directions.

1. beta-D-Glucosyl-2-coumarinate glucohydrolase, EC 3.2.1.21
   H2O + cis-beta-D-glucosyl-2-hydroxycinnamate <=> cis-2-coumarate + D-glucopyranose  (intracellular)
   Genes: SP_2021

Subsystem: Phenylpropanoid biosynthesis